One subsystem of Path2Models BMID000000141974, a genome-scale metabolic model of Tolumonas auensis (strain DSM 9187 / TA4): 3 reactions and 4 genes.
The model assigns no subsystems; reactions are grouped by the KEGG pathway of their KEGG reaction, so a group may be only a fragment of its pathway. Arrows are two-way because the pipeline did not curate directions.

- H2O + lactosyl-N-acylsphingosine <-> D-galactosyl-N-acylsphingosine + D-galactopyranose in the intracellular. Digalactosylceramide galactohydrolase (EC 3.2.1.22), encoded by Tola_2010 or Tola_2117 or Tola_2124.
- H2O + lactosyl-N-acylsphingosine <-> beta-D-glucosyl-(1<->1)-ceramide + D-galactopyranose in the intracellular. R06099 (EC 3.2.1.23), encoded by Tola_2910.
- H(+) + UDP + lactosyl-N-acylsphingosine <-> beta-D-glucosyl-(1<->1)-ceramide + UDP-alpha-D-galactose in the intracellular. UDP-galactose:beta-D-glucosyl-(1<->1)-ceramide beta-1,4-galactosyltransferase (EC 2.4.1.274, 2.4.1.275), encoded by Tola_2910.

Genes: Tola_2010, Tola_2117, Tola_2124, Tola_2910

Subsystem: Sphingolipid metabolism